AGORA2 Streptococcus mutans NLML8: Glutamate metabolism
Organism: Streptococcus mutans NLML8
8 reactions and 13 genes.

1. D-Glutamate hydro-lyase (cyclizing) (GLUHL)
   D-Glutamate ⇌ 5-Oxo-D-proline + Water  (cytosol)
   Genes: SMU88_RS07690 or pheA [WP_002264791.1]

2. glutamate racemase (GLUR), EC 5.1.1.3
   D-Glutamate ⇌ L-glutamate  (cytosol)
   Genes: 857115.3.829.peg

3. L-Alanine Transaminase (ALATA_L), EC 2.6.1.2
   2-Oxoglutarate + L-alanine ⇌ L-glutamate + Pyruvate  (cytosol)
   Genes: 857115.3.202.peg

4. ATP:L-glutamate 1-phosphotransferase (G1PT)
   ATP + L-glutamate + proton ⇌ ADP + L-Glutamyl 1-phosphate  (cytosol)
   Genes: WP_002276168.1 or SMU88_RS02400

5. Glutamine Synthetase (GLNS), EC 6.3.1.2
   ATP + L-glutamate + Ammonium → ADP + L-glutamine + proton + hydrogenphosphate  (cytosol)
   Genes: 857115.3.1411_18.peg

6. L-Glutamate:NADP+ oxidoreductase (transaminating) (GLUOX), EC 1.4.1.13
   2 L-glutamate + Nicotinamide adenine dinucleotide phosphate ⇌ 2-Oxoglutarate + L-glutamine + proton + Nicotinamide adenine dinucleotide phosphate - reduced  (cytosol)
   Genes: (SMU88_RS02420 or SMU88_RS02425 or SMU88_RS00995) and unknown gene

7. glutamate dehydrogenase (NADP) (GLUDy), EC 1.4.1.4
   L-glutamate + Water + Nicotinamide adenine dinucleotide phosphate ⇌ 2-Oxoglutarate + proton + Nicotinamide adenine dinucleotide phosphate - reduced + Ammonium  (cytosol)
   Genes: 857115.3.34_8.peg

8. glutamate synthase (NADH2) (GLUSx), EC 1.4.1.13
   2-Oxoglutarate + L-glutamine + proton + Nicotinamide adenine dinucleotide - reduced → 2 L-glutamate + Nicotinamide adenine dinucleotide  (cytosol)
   Genes: 857115.3.1409_2.peg or 857115.3.1410_1.peg